Biosynthesis of siderophore group nonribosomal peptides - Bacillus anthracis HYU01
KEGG pathway banh01053
Organism: Bacillus anthracis HYU01 (Prokaryotes > Bacteria > Bacilli > Bacillus)
Projected from a reference pathway through KEGG orthologs, so not all of it need apply to this organism.
Class: Metabolism > Metabolism of terpenoids and polyketides

[Reactions]
* Chorismate <=> Isochorismate (R01717, EC 5.4.4.2). Catalysed by isochorismate synthase: HYU01_11790; menaquinone-specific isochorismate synthase: HYU01_24885.
* Isochorismate => (2S,3S)-2,3-Dihydro-2,3-dihydroxybenzoate. Isochorismate + H2O <=> (2S,3S)-2,3-Dihydro-2,3-dihydroxybenzoate + Pyruvate (R03037, EC 3.3.2.1). Catalysed by bifunctional isochorismate lyase / aryl carrier protein: HYU01_11800.
* (2S,3S)-2,3-Dihydro-2,3-dihydroxybenzoate => 2,3-Dihydroxybenzoate. (2S,3S)-2,3-Dihydro-2,3-dihydroxybenzoate + NAD+ <=> 2,3-Dihydroxybenzoate + NADH + H+ (R01505, EC 1.3.1.28). Catalysed by 2,3-dihydro-2,3-dihydroxybenzoate dehydrogenase: HYU01_11785.
* 2,3-Dihydroxybenzoate => Enterochelin. 6 ATP + 3 2,3-Dihydroxybenzoate + 3 L-Serine <=> Enterochelin + 6 AMP + 6 Diphosphate (R07644, EC 6.3.2.14). Catalysed by bifunctional isochorismate lyase / aryl carrier protein: HYU01_11800; 2,3-dihydroxybenzoate---[aryl-carrier protein] ligase: entE (HYU01_11795).
* Citrate + Spermidine => N-Citryl-spermidine. Spermidine + Citrate + ATP <=> N-Citryl-spermidine + AMP + Diphosphate (R12596, EC 6.3.2.-). Catalysed by spermidine-citrate ligase: HYU01_09925.
* N-Citryl-spermidine => N8,N'8-Citryl-bis(spermidine). N-Citryl-spermidine + Spermidine + ATP <=> N8,N'8-Citryl-bis(spermidine) + AMP + Diphosphate (R12598, EC 6.3.2.-). Catalysed by 3,4-dihydroxybenzoyl-citryl-spermidine/N-citryl-spermidine--spermidine ligase: HYU01_09930.
* N1-(3,4-Dihydroxybenzoyl)-N8-citryl spermidine => N1-(3,4-Dihydroxybenzoyl)-N8,N'8-citryl-bis(spermidine). N1-(3,4-Dihydroxybenzoyl)-N8-citryl spermidine + Spermidine + ATP <=> N1-(3,4-Dihydroxybenzoyl)-N8,N'8-citryl-bis(spermidine) + AMP + Diphosphate (R12599, EC 6.3.2.-). Catalysed by 3,4-dihydroxybenzoyl-citryl-spermidine/N-citryl-spermidine--spermidine ligase: HYU01_09930.

[Other genes on the map]
* HYU01_09950: 3-dehydroshikimate dehydratase [K15652; EC 4.2.1.118]
* HYU01_09935: acyl-CoA synthetase [K24110; EC 6.2.1.62]
* HYU01_09940: acyl carrier protein [K24111]
* HYU01_09945: Petrobactin biosynthesis protein AsbE [K24112; EC 2.-.-.-]
